One subsystem of 469618.10 (emmamglass/ProbioticsAndWomensHealth), a genome-scale metabolic model of Fusobacterium varium ATCC 27725: 9 reactions and 30 genes.
The model file names no subsystems; reactions are grouped by the subsystem or pathway that their identifiers have in BiGG, VMH, KEGG or MetaCyc, so a group may be only a fragment of its pathway.
Gene identifiers with a prefix, such as min:Minf_1880, appear to be sequence matches in KEGG and can belong to other species.

reaction | equation | compartment | EC | gene rule | PMID
ATP:selenate adenylyltransferase | Selenate + ATP ⇌ PPi + Adenylylselenate | cytosol | 2.7.7.4 | min:Minf_1880 or chel:AL346_24295 or rpe:RPE_1761 or aoz:HUE56_19560 or pmob:HG718_01310 or cck:Ccar_10415 | -
Hydrogen selenide:NADP+ oxidoreductase | Selenite + 3 NADPH + 4 H+ ⇌ Selenide + 3 H2O + 3 NADP | cytosol | 1.8.1.-, 1.8.1.9 | emt:CPZ25_015905 or fva:FV113G1_28530 or fva:FV113G1_12100 or tsm:ASU32_13775 or rha:RHA1_ro08878 | -
Selenide,Water Dikinase | H2O + ATP + Selenide ⇌ Phosphate + AMP + H+ + Selenophosphate | cytosol | 2.7.9.3 | ful:C4N20_10855 | -
Selenocysteine synthase | Selenophosphate + L-Seryl-tRNA(Sec) ⇌ L-Selenocysteinyl-tRNA(Sec) + Phosphate + 2 H+ | cytosol | 2.9.1.1 | ful:C4N20_09230 or fva:FV113G1_25600 | -
methaneselenol:NADP+ oxidoreductase | Methylselenic acid + 2 NADPH + 3 H+ ⇌ Methaneselenol + 2 H2O + 2 NADP | cytosol | 1.8.1.9 | emt:CPZ25_015905 or fva:FV113G1_28530 or fva:FV113G1_12100 or tsm:ASU32_13775 or rha:RHA1_ro08878 | -
Selenomethionine methanethiol-lyase (deaminating) | Selenomethionine + H2O ⇌ Methaneselenol + NH3 + 2-Oxobutyrate | cytosol | 4.4.1.1, 4.4.1.11 | fva:FV113G1_33160 or fva:FV113G1_30660 or fva:FV113G1_04630 or cbi:CLJ_B0032 | -
O-phosphorylhomoserine phosphate-lyase (adding selenocysteine) | Selenocysteine + O-Phosphorylhomoserine ⇌ Phosphate + Selenocystathionine | cytosol | 2.5.1.48 | fnu:FN1745 | -
Selenocystathionine L-homocysteine-lyase (deaminating) | Selenocystathionine + H2O ⇌ Selenohomocysteine + NH3 + Pyruvate | cytosol | 4.4.1.8 | ful:C4N20_03695 or fnu:FN1746 or tphg:FUT81_13720 or fva:FV113G1_15150 or fva:FV113G1_21140 or fva:FV113G1_33180 or fva:FV113G1_07020 or fno:Fnod_0217 | -
5-methyltetrahydropteroyltri-L-glutamate:L-selenohomocysteine Se-methyltransferase | 5-Methyltetrahydropteroyltri-L-glutamate + Selenohomocysteine ⇌ Tetrahydropteroyltri-L-glutamate + Selenomethionine | cytosol | 2.1.1.13, 2.1.1.14 | daa:AKL17_2636 or dth:DICTH_0565 or fva:FV113G1_25040 | -

Subsystem: Selenocompound metabolism